One subsystem of 111015.3 (emmamglass/ProbioticsAndWomensHealth), a genome-scale metabolic model of Actinomyces radicidentis: 3 reactions and 6 genes.
The model file names no subsystems; reactions are grouped by the subsystem or pathway that their identifiers have in BiGG, VMH, KEGG or MetaCyc, so a group may be only a fragment of its pathway.
The model names genes by KEGG entries, such as ard:AXF14_07040. These are probably homologs, not this organism's own genes.

reaction | equation | compartment | EC | gene rule | PMID
Transketolase, Putative | D-fructose-6-phosphate + Glyceraldehyde3-phosphate <=> D-Xylulose5-phosphate + D-Erythrose4-phosphate | cytosol | 2.2.1.1 | ard:AXF14_07040 or apv:Apar_0129 | -
Sedoheptulose 1,7-Bisphosphate D-Glyceraldehyde-3-Phosphate-Lyase | Glycerone-phosphate + D-Erythrose4-phosphate <=> Sedoheptulose 1,7-bisphosphate | cytosol | 4.1.2.-, 4.1.2.13 | bgj:AWC36_18880 or ard:AXF14_06135 or ard:AXF14_04200 | -
D-fructose-6-phosphate D-erythrose-4-phosphate-lyase (adding phosphate, acetyl-phosphate-forming) | 6-O-phosphonato-beta-D-fructofuranose + Phosphate => H2O + Acetylphosphate + D-Erythrose4-phosphate | cytosol | 4.1.2.22 | ard:AXF14_04445 | -

Genes: ard:AXF14_07040, apv:Apar_0129, ard:AXF14_04445, bgj:AWC36_18880, ard:AXF14_06135, ard:AXF14_04200

Subsystem: Carbon fixation in photosynthetic organisms